1689.0 (lanl/friendlyNets): Galactose metabolism
Organism: Bifidobacterium dentium
12 reactions and 14 genes.
The model file names no subsystems; reactions are grouped by the subsystem or pathway that their identifiers have in BiGG, VMH, KEGG or MetaCyc, so a group may be only a fragment of its pathway.

- UDP-glucose ⇌ UDP-galactose in the cytosol. UDPglucose 4-epimerase (EC 5.1.3.2), encoded by QTL80199.1.
- UDP-galactose ⇌ UDP-D-galacto-1,4-furanose in the cytosol. UDP-D-galactopyranose furanomutase (EC 5.4.99.9), encoded by QTL79951.1.
- UDP-glucose + D-Galactose 1-phosphate ⇌ UDP-galactose + Glucose-1-phosphate in the cytosol. UDPglucose:alpha-D-galactose-1-phosphate uridylyltransferase (EC 2.7.7.12), encoded by QTL79345.1.
- Dulcose + Protein N-pros-phosphohistidine ⇌ Protein histidine + Galactitol 1-phosphate in the cytosol. Protein-N(pai)-phosphohistidine:sugar N(pai)-phosphotransferase (EC 2.7.1.69), encoded by QTL79426.1.
- N-Acetyl-D-galactosamine 6-phosphate + H2O ⇌ D-Galactosamine 6-phosphate + Acetate in the cytosol. N-Acetyl-D-galactosamine 6-phosphate amidohydrolase (EC 3.5.1.25), encoded by QTL79563.1.
- Stachyose + H2O → Galactose + Melitose in the cytosol. a-galactosidase (stachyose) (EC 3.2.1.22), encoded by QTL80829.1 or QTL79862.1 or QTL79934.1 or QTL79596.1 or QTL79701.1 or QTL80160.1.
- Melibiose + H2O ⇌ D-Glucose + Galactose in the cytosol. melibiose galactohydrolase (EC 3.2.1.22), encoded by QTL80829.1 or QTL79862.1 or QTL79934.1 or QTL79596.1 or QTL79701.1 or QTL80160.1.
- ATP + Galactose → ADP + H+ + D-Galactose 1-phosphate in the cytosol. ATP:D-galactose 1-phosphotransferase (EC 2.7.1.6), encoded by QTL79344.1.
- D-Galactose 1-phosphate + UTP → PPi + UDP-galactose in the cytosol. UTP:alpha-D-galactose-1-phosphate uridylyltransferase (EC 2.7.7.10), encoded by QTL79345.1.
- Melitose + H2O → Sucrose + Galactose in the cytosol. Raffinose galactohydrolase (EC 3.2.1.22), encoded by QTL80829.1 or QTL79862.1 or QTL79934.1 or QTL79596.1 or QTL79701.1 or QTL80160.1.
- Sucrose + H2O → D-Glucose + D-Fructose in the cytosol. sucrose glucohydrolase (EC 3.2.1.10, 3.2.1.20, 3.2.1.48), encoded by QTL79672.1 or QTL79206.1.
- Manninotriose + H2O → Galactose + Melibiose in the cytosol. rxn03838 (EC 3.2.1.22), encoded by QTL80829.1 or QTL79862.1 or QTL79934.1 or QTL79596.1 or QTL79701.1 or QTL80160.1.